One subsystem of 1019.4 (emmamglass/ProbioticsAndWomensHealth), a genome-scale metabolic model of Capnocytophaga sputigena: 3 reactions and 2 genes.
The model file names no subsystems; reactions are grouped by the subsystem or pathway that their identifiers have in BiGG, VMH, KEGG or MetaCyc, so a group may be only a fragment of its pathway.
Gene identifiers with a prefix, such as fsi:Flexsi_0525, appear to be sequence matches in KEGG and can belong to other species.

1. R07385, EC 3.1.4.4
   Plasmenylethanolamine + H2O <=> Aminoethanol + 2-Acyl-1-(1-alkenyl)-sn-glycero-3-phosphate + H+  (cytosol)
   Genes: fsi:Flexsi_0525

2. Plasmanylcholine 2-acylhydrolase, EC 3.1.1.4
   1-Radyl-2-acyl-sn-glycero-3-phosphocholine + H2O <=> 1-Alkyl-sn-glycero-3-phosphocholine + Carboxylic acid + H+  (cytosol)
   Genes: cspu:CGC55_01970

3. Plasmenylethanolamine 2-acylhydrolase, EC 3.1.1.4
   H2O + Plasmenylethanolamine <=> 1-Alkenylglycerophosphoethanolamine + Carboxylic acid + H+  (cytosol)
   Genes: cspu:CGC55_01970

Subsystem: Ether lipid metabolism